Nucleotide salvage pathway in Escherichia coli 179550
Subsystem of AGORA2 Escherichia coli 179550, a genome-scale metabolic model of Escherichia coli 179550, version 2.01. It holds 4 reactions and 6 genes.

reaction | equation | compartment | EC | gene rule | PMID
Adenine Phosphoribosyltransferase | Adenine + 5-Phospho-alpha-D-ribose 1-diphosphate -> AMP + Diphosphate | cytosol | 2.4.2.7, 2.4.2.8 | WP_000127356.1 or EC179550_RS04710 | -
Guanine Phosphoribosyltransferase | Guanine + 5-Phospho-alpha-D-ribose 1-diphosphate -> GMP + Diphosphate | cytosol | 2.4.2.22, 2.4.2.7, 2.4.2.8 | EC179550_RS02950 or EC179550_RS03665 | -
Hypoxanthine Phosphoribosyltransferase (Hypoxanthine) | Hypoxanthine + 5-Phospho-alpha-D-ribose 1-diphosphate -> IMP + Diphosphate | cytosol | 2.4.2.8 | EC179550_RS02950 | -
uracil phosphoribosyltransferase | 5-Phospho-alpha-D-ribose 1-diphosphate + uracil -> Diphosphate + UMP | cytosol | 2.4.2.9 | (WP_001295473.1 or EC179550_RS15575) and unknown gene | -